# Cardiolipin Biosynthesis CL(i-13:0/14:0/a-15:0/22:0) (SMP0310589)

Organism: Mus musculus
Category: Metabolite Pathway / Metabolic

## Description
Cardiolipin (CL) is an important component of the inner mitochondrial membrane where it constitutes about 20% of the total lipid composition. It is essential for the optimal function of numerous enzymes that are involved in mitochondrial energy metabolism (Wikipedia). Cardiolipin biosynthesis occurs mainly in the mitochondria, but there also exists an alternative synthesis route for CDP-diacylglycerol that takes place in the endoplasmic reticulum. This second route may supplement this pathway. All membrane-localized enzymes are coloured dark green in the image. First, dihydroxyacetone phosphate (or glycerone phosphate) from glycolysis is used by the cytosolic enzyme glycerol-3-phosphate dehydrogenase [NAD(+)] to synthesize sn-glycerol 3-phosphate. Second, the mitochondrial outer membrane enzyme glycerol-3-phosphate acyltransferase esterifies an acyl-group to the sn-1 position of sn-glycerol 3-phosphate to form 1-acyl-sn-glycerol 3-phosphate (lysophosphatidic acid or LPA). Third, the enzyme 1-acyl-sn-glycerol-3-phosphate acyltransferase converts LPA into phosphatidic acid (PA or 1,2-diacyl-sn-glycerol 3-phosphate) by esterifying an acyl-group to the sn-2 position of the glycerol backbone. PA is then transferred to the inner mitochondrial membrane to continue cardiolipin synthesis. Fourth, magnesium-dependent phosphatidate cytidylyltransferase catalyzes the conversion of PA into CDP-diacylglycerol. Fifth, CDP-diacylglycerol--glycerol-3-phosphate 3-phosphatidyltransferase synthesizes phosphatidylglycerophosphate (PGP). Sixth, phosphatidylglycerophosphatase and protein-tyrosine phosphatase dephosphorylates PGP to form phosphatidylglycerol (PG). Last, cardiolipin synthase catalyzes the synthesis of cardiolipin by transferring a phosphatidyl group from a second CDP-diacylglycerol to PG. It requires a divalent metal cation cofactor.

## References
PMID 3027100, PMID 3755721, PMID 3015943, PMID 1721057, PMID 16682971, PMID 16141072